AGORA2 Acinetobacter baumannii OIFC047: Vitamin B2 metabolism
Organism: Acinetobacter baumannii OIFC047
13 reactions and 14 genes.

reaction | equation | compartment | EC | gene rule | PMID
3,4-Dihydroxy-2-butanone-4-phosphate synthase | D-ribulose 5-phosphate(2-) → 3,4-dihydroxy-2-butanone 4-phosphate + Formate + proton | cytosol | 4.1.99.12 | 903933.3."1078_6.peg or 903933.3.3144_6".peg | -
riboflavin synthase | 4-(1-D-Ribitylamino)-5-aminouracil + 3,4-dihydroxy-2-butanone 4-phosphate → 6,7-Dimethyl-8-(1-D-ribityl)lumazine + 2 Water + hydrogenphosphate | cytosol | 2.5.1.9 | 903933.3.3143_8.peg | -
riboflavin synthase | 2 6,7-Dimethyl-8-(1-D-ribityl)lumazine → 4-(1-D-Ribitylamino)-5-aminouracil + Riboflavin | cytosol | 2.5.1.9 | 903933.3.3343_10.peg | -
Riboflavin Kinase | ATP + Riboflavin → ADP + FMN + proton | cytosol | 2.7.1.26 | 903933.3.3429_17_19.peg | -
FMN Adenylyltransferase | ATP + FMN + proton → Flavin adenine dinucleotide oxidized + Diphosphate | cytosol | 2.7.7.2 | 903933.3.3429_17_19.peg | -
FMN reductase | FMN + proton + Nicotinamide adenine dinucleotide - reduced → Reduced FMN + Nicotinamide adenine dinucleotide | cytosol | 1.5.1.29 | ACIN5047_RS20115 | -
diaminohydroxyphosphoribosylaminopryrimidine deaminase (25drapp) | 2,5-Diamino-6-(ribosylamino)-4-(3H)-pyrimidinone 5-phosphate + Water + proton → 5-Amino-6-(5-phosphoribosylamino)uracil + Ammonium | cytosol | 3.5.4.26 | 903933.3.3345_2_5.peg | -
5-amino-6-(5-phosphoribosylamino)uracil reductase | 5-Amino-6-(5-phosphoribosylamino)uracil + proton + Nicotinamide adenine dinucleotide phosphate - reduced → 5-Amino-6-(5-phosphoribitylamino)uracil + Nicotinamide adenine dinucleotide phosphate | cytosol | 1.1.1.193 | 903933.3.3345_2_5.peg | -
pyrimidine phosphatase | 5-Amino-6-(5-phosphoribitylamino)uracil + Water → 4-(1-D-Ribitylamino)-5-aminouracil + hydrogenphosphate | cytosol | 3.1.3.- | - | -
GTP cyclohydrolase II | GTP + 3 Water → 2,5-Diamino-6-hydroxy-4-(5-phosphoribosylamino)-pyrimidine + Formate + 2 proton + Diphosphate | cytosol | 3.5.4.25 | 903933.3."2048.peg or 903933.3.3144_6.peg or 903933.3.49".peg | -
diaminohydroxyphosphoribosylaminopyrimidine deaminase | 2,5-Diamino-6-hydroxy-4-(5-phosphoribosylamino)-pyrimidine + Water + proton → 5-Amino-6-(5-phosphoribosylamino)uracil + Ammonium | cytosol | 3.5.4.26 | ACIN5047_RS20695 and ACIN5047_RS20695 | -
GTP diphosphokinase | ATP + GTP → AMP + Guanosine 3-diphosphate 5-triphosphate + proton | cytosol | 2.7.6.5 | ACIN5047_RS14290 or ACIN5047_RS18585 | -
5-Nucleotidase (dTMP) | Water + NMN → hydrogenphosphate + N-Ribosylnicotinamide | cytosol | 3.1.3.35, 3.1.3.5, 3.1.3.89 | ACIN5047_RS11940 | -

Genes: 903933.3.3345_2_5.peg, 903933.3."1078_6.peg, 903933.3.3144_6".peg, ACIN5047_RS20695, 903933.3.3429_17_19.peg, ACIN5047_RS20115, 903933.3."2048.peg, 903933.3.3144_6.peg, 903933.3.49".peg, ACIN5047_RS14290, ACIN5047_RS18585, ACIN5047_RS11940, 903933.3.3143_8.peg, 903933.3.3343_10.peg